412418.11 (emmamglass/PATHGENN): Pantothenate and CoA biosynthesis
Organism: Borrelia recurrentis A1
9 reactions and 6 genes.
The model file names no subsystems; reactions are grouped by the subsystem or pathway that their identifiers have in BiGG, VMH, KEGG or MetaCyc, so a group may be only a fragment of its pathway.
Gene identifiers with a prefix, such as sdz:Asd1617_00381, appear to be sequence matches in KEGG and can belong to other species.

reaction | equation | compartment | EC | gene rule | PMID
(R)-Pantoate:NADP+ 2-oxidoreductase | Pantoate + NADP <=> 2-Dehydropantoate + NADPH + H+ | cytosol | 1.1.1.169 | sdz:Asd1617_00381 | -
ATP:pantothenate 4'-phosphotransferase | Pantetheine + ATP <=> Phosphopantetheine + ADP + H+ | cytosol | 2.7.1.33, 2.7.1.34 | bre:BRE_529 | -
Pantetheine-Phosphate Adenylyltransferase | ATP + Phosphopantetheine => PPi + Dephospho-CoA | cytosol | 2.7.7.3 | bdu:BDU_704 | -
Dephospho-Coa Kinase | Dephospho-CoA + ATP => ADP + CoA + H+ | cytosol | 2.7.1.24 | bdu:BDU_549 | -
ATP:pantothenate 4'-phosphotransferase | PAN + ATP <=> 4-phosphopantothenate + ADP + H+ | cytosol | 2.7.1.33 | bre:BRE_529 | -
(R)-4'-Phosphopantothenate:L-Cysteine Ligase | 4-phosphopantothenate + CTP + L-Cysteine => PPi + CMP + 2 H+ + (R)-4'-Phosphopantothenoyl-L-cysteine | cytosol | 6.3.2.5 | bre:BRE_823 | -
ATP:pantothenate 4'-phosphotransferase | N-Pantothenoylcysteine + ATP <=> (R)-4'-Phosphopantothenoyl-L-cysteine + ADP + H+ | cytosol | 2.7.1.33 | bre:BRE_529 | -
N-[(R)-4'-Phosphopantothenoyl]-L-cysteine carboxy-lyase | (R)-4'-Phosphopantothenoyl-L-cysteine + H+ => CO2 + Phosphopantetheine | cytosol | 4.1.1.36 | bre:BRE_823 | -
CoA:apo-[acyl-carrier-protein] pantetheinephosphotransferase | apo-ACP + CoA <=> Adenosine 3-5-bisphosphate + ACP | cytosol | 2.7.8.-, 2.7.8.7 | bdu:BDU_16 | -